Reactions with no subsystem in an organism or community that the file does not name (part 89 of 113)
Subsystem of modelKMX_hLF (edkerk/pcSecYeastSpecies), a genome-scale metabolic model of an organism or community that the file does not name. It holds 17128 reactions and 738 genes.

- 1229 ATP + 2458 H2O + 1229 GTP + 53 Val-tRNA(Val) + 35 Ile-tRNA(Ile) + 47 Leu-tRNA(Leu) + Trp-tRNA(Trp) + 9 Met-tRNA(Met) + 2 Cys-tRNA(Cys) + 6 His-tRNA(His) + 9 Tyr-tRNA(Tyr) + 70 Ala-tRNA(Ala) + 22 Asn-tRNA(Asn) + 21 Gln-tRNA(Gln) + 44 Gly-tRNA(Gly) + 46 Lys-tRNA(Lys) + 27 Phe-tRNA(Phe) + 21 Pro-tRNA(Pro) + 38 Ser-tRNA(Ser) + 49 Thr-tRNA(Thr) + 36 Asp-tRNA(Asp) + 28 s_0428 + 50 s_0748 => 2458 H+ + 1229 ADP + 2458 phosphate + 1229 GDP + 53 tRNA(Val), cytoplasmic + 35 tRNA(Ile), cytoplasmic + 47 tRNA(Leu), cytoplasmic + tRNA(Trp), cytoplasmic + 9 tRNA(Met), cytoplasmic + 2 tRNA(Cys), cytoplasmic + 6 tRNA(His), cytoplasmic + 9 tRNA(Tyr), cytoplasmic + 70 tRNA(Ala), cytoplasmic + 22 tRNA(Asn), cytoplasmic + 21 tRNA(Gln), cytoplasmic + 44 tRNA(Gly), cytoplasmic + 46 tRNA(Lys), cytoplasmic + 27 tRNA(Phe), cytoplasmic + 21 tRNA(Pro), cytoplasmic + 38 tRNA(Ser), cytoplasmic + 49 tRNA(Thr), cytoplasmic + 36 tRNA(Asp), cytoplasmic + KLMA 50592 peptide + 28 s_1583 + 50 s_1591 in the cytoplasm. r_KLMA_50592_peptide_translation, no gene assigned.
- 79 ATP + 158 H2O + 79 GTP + 5 Val-tRNA(Val) + 4 Ile-tRNA(Ile) + 5 Leu-tRNA(Leu) + 3 Met-tRNA(Met) + 2 His-tRNA(His) + Tyr-tRNA(Tyr) + 2 Ala-tRNA(Ala) + 2 Asn-tRNA(Asn) + 3 Gln-tRNA(Gln) + 2 Gly-tRNA(Gly) + 2 Lys-tRNA(Lys) + Phe-tRNA(Phe) + 3 Ser-tRNA(Ser) + 3 Thr-tRNA(Thr) + Asp-tRNA(Asp) => 158 H+ + 79 ADP + 158 phosphate + 79 GDP + 5 tRNA(Val), cytoplasmic + 4 tRNA(Ile), cytoplasmic + 5 tRNA(Leu), cytoplasmic + 3 tRNA(Met), cytoplasmic + 2 tRNA(His), cytoplasmic + tRNA(Tyr), cytoplasmic + 2 tRNA(Ala), cytoplasmic + 2 tRNA(Asn), cytoplasmic + 3 tRNA(Gln), cytoplasmic + 2 tRNA(Gly), cytoplasmic + 2 tRNA(Lys), cytoplasmic + tRNA(Phe), cytoplasmic + 3 tRNA(Ser), cytoplasmic + 3 tRNA(Thr), cytoplasmic + tRNA(Asp), cytoplasmic + KLMA 50597 peptide in the cytoplasm. r_KLMA_50597_peptide_translation, no gene assigned.
- 625 ATP + 1250 H2O + 625 GTP + 18 Val-tRNA(Val) + 15 Ile-tRNA(Ile) + 37 Leu-tRNA(Leu) + 2 Trp-tRNA(Trp) + 5 Met-tRNA(Met) + 5 Cys-tRNA(Cys) + 6 His-tRNA(His) + 10 Tyr-tRNA(Tyr) + 18 Ala-tRNA(Ala) + 12 Asn-tRNA(Asn) + 9 Gln-tRNA(Gln) + 27 Gly-tRNA(Gly) + 24 Lys-tRNA(Lys) + 17 Phe-tRNA(Phe) + 14 Pro-tRNA(Pro) + 17 Ser-tRNA(Ser) + 26 Thr-tRNA(Thr) + 25 Asp-tRNA(Asp) + 10 s_0428 + 15 s_0748 => 1250 H+ + 625 ADP + 1250 phosphate + 625 GDP + 18 tRNA(Val), cytoplasmic + 15 tRNA(Ile), cytoplasmic + 37 tRNA(Leu), cytoplasmic + 2 tRNA(Trp), cytoplasmic + 5 tRNA(Met), cytoplasmic + 5 tRNA(Cys), cytoplasmic + 6 tRNA(His), cytoplasmic + 10 tRNA(Tyr), cytoplasmic + 18 tRNA(Ala), cytoplasmic + 12 tRNA(Asn), cytoplasmic + 9 tRNA(Gln), cytoplasmic + 27 tRNA(Gly), cytoplasmic + 24 tRNA(Lys), cytoplasmic + 17 tRNA(Phe), cytoplasmic + 14 tRNA(Pro), cytoplasmic + 17 tRNA(Ser), cytoplasmic + 26 tRNA(Thr), cytoplasmic + 25 tRNA(Asp), cytoplasmic + KLMA 50608 peptide + 10 s_1583 + 15 s_1591 in the cytoplasm. r_KLMA_50608_peptide_translation, no gene assigned.
- 1103 ATP + 2206 H2O + 1103 GTP + 43 Val-tRNA(Val) + 44 Ile-tRNA(Ile) + 71 Leu-tRNA(Leu) + 12 Trp-tRNA(Trp) + 7 Met-tRNA(Met) + 9 Cys-tRNA(Cys) + 9 His-tRNA(His) + 30 Tyr-tRNA(Tyr) + 21 Ala-tRNA(Ala) + 27 Asn-tRNA(Asn) + 13 Gln-tRNA(Gln) + 27 Gly-tRNA(Gly) + 21 Lys-tRNA(Lys) + 46 Phe-tRNA(Phe) + 29 Pro-tRNA(Pro) + 52 Ser-tRNA(Ser) + 28 Thr-tRNA(Thr) + 16 Asp-tRNA(Asp) + 20 s_0428 + 26 s_0748 => 2206 H+ + 1103 ADP + 2206 phosphate + 1103 GDP + 43 tRNA(Val), cytoplasmic + 44 tRNA(Ile), cytoplasmic + 71 tRNA(Leu), cytoplasmic + 12 tRNA(Trp), cytoplasmic + 7 tRNA(Met), cytoplasmic + 9 tRNA(Cys), cytoplasmic + 9 tRNA(His), cytoplasmic + 30 tRNA(Tyr), cytoplasmic + 21 tRNA(Ala), cytoplasmic + 27 tRNA(Asn), cytoplasmic + 13 tRNA(Gln), cytoplasmic + 27 tRNA(Gly), cytoplasmic + 21 tRNA(Lys), cytoplasmic + 46 tRNA(Phe), cytoplasmic + 29 tRNA(Pro), cytoplasmic + 52 tRNA(Ser), cytoplasmic + 28 tRNA(Thr), cytoplasmic + 16 tRNA(Asp), cytoplasmic + KLMA 50609 peptide + 20 s_1583 + 26 s_1591 in the cytoplasm. r_KLMA_50609_peptide_translation, no gene assigned.
- 871 ATP + 1742 H2O + 871 GTP + 37 Val-tRNA(Val) + 27 Ile-tRNA(Ile) + 45 Leu-tRNA(Leu) + 5 Trp-tRNA(Trp) + 6 Met-tRNA(Met) + 2 Cys-tRNA(Cys) + 9 His-tRNA(His) + 19 Tyr-tRNA(Tyr) + 17 Ala-tRNA(Ala) + 21 Asn-tRNA(Asn) + 9 Gln-tRNA(Gln) + 41 Gly-tRNA(Gly) + 34 Lys-tRNA(Lys) + 18 Phe-tRNA(Phe) + 18 Pro-tRNA(Pro) + 22 Ser-tRNA(Ser) + 27 Thr-tRNA(Thr) + 26 Asp-tRNA(Asp) + 21 s_0428 + 31 s_0748 => 1742 H+ + 871 ADP + 1742 phosphate + 871 GDP + 37 tRNA(Val), cytoplasmic + 27 tRNA(Ile), cytoplasmic + 45 tRNA(Leu), cytoplasmic + 5 tRNA(Trp), cytoplasmic + 6 tRNA(Met), cytoplasmic + 2 tRNA(Cys), cytoplasmic + 9 tRNA(His), cytoplasmic + 19 tRNA(Tyr), cytoplasmic + 17 tRNA(Ala), cytoplasmic + 21 tRNA(Asn), cytoplasmic + 9 tRNA(Gln), cytoplasmic + 41 tRNA(Gly), cytoplasmic + 34 tRNA(Lys), cytoplasmic + 18 tRNA(Phe), cytoplasmic + 18 tRNA(Pro), cytoplasmic + 22 tRNA(Ser), cytoplasmic + 27 tRNA(Thr), cytoplasmic + 26 tRNA(Asp), cytoplasmic + KLMA 50610 peptide + 21 s_1583 + 31 s_1591 in the cytoplasm. r_KLMA_50610_peptide_translation, no gene assigned.
- 1003 ATP + 2006 H2O + 1003 GTP + 28 Val-tRNA(Val) + 43 Ile-tRNA(Ile) + 46 Leu-tRNA(Leu) + 4 Trp-tRNA(Trp) + 6 Met-tRNA(Met) + 17 Cys-tRNA(Cys) + 15 His-tRNA(His) + 18 Tyr-tRNA(Tyr) + 26 Ala-tRNA(Ala) + 31 Asn-tRNA(Asn) + 15 Gln-tRNA(Gln) + 26 Gly-tRNA(Gly) + 34 Lys-tRNA(Lys) + 23 Phe-tRNA(Phe) + 15 Pro-tRNA(Pro) + 50 Ser-tRNA(Ser) + 31 Thr-tRNA(Thr) + 29 Asp-tRNA(Asp) + 14 s_0428 + 30 s_0748 => 2006 H+ + 1003 ADP + 2006 phosphate + 1003 GDP + 28 tRNA(Val), cytoplasmic + 43 tRNA(Ile), cytoplasmic + 46 tRNA(Leu), cytoplasmic + 4 tRNA(Trp), cytoplasmic + 6 tRNA(Met), cytoplasmic + 17 tRNA(Cys), cytoplasmic + 15 tRNA(His), cytoplasmic + 18 tRNA(Tyr), cytoplasmic + 26 tRNA(Ala), cytoplasmic + 31 tRNA(Asn), cytoplasmic + 15 tRNA(Gln), cytoplasmic + 26 tRNA(Gly), cytoplasmic + 34 tRNA(Lys), cytoplasmic + 23 tRNA(Phe), cytoplasmic + 15 tRNA(Pro), cytoplasmic + 50 tRNA(Ser), cytoplasmic + 31 tRNA(Thr), cytoplasmic + 29 tRNA(Asp), cytoplasmic + KLMA 50613 peptide + 14 s_1583 + 30 s_1591 in the cytoplasm. r_KLMA_50613_peptide_translation, no gene assigned.
- 805 ATP + 1610 H2O + 805 GTP + 25 Val-tRNA(Val) + 21 Ile-tRNA(Ile) + 28 Leu-tRNA(Leu) + 6 Trp-tRNA(Trp) + 14 Met-tRNA(Met) + 16 His-tRNA(His) + 10 Tyr-tRNA(Tyr) + 28 Ala-tRNA(Ala) + 33 Asn-tRNA(Asn) + 67 Gln-tRNA(Gln) + 18 Gly-tRNA(Gly) + 11 Lys-tRNA(Lys) + 18 Phe-tRNA(Phe) + 13 Pro-tRNA(Pro) + 24 Ser-tRNA(Ser) + 17 Thr-tRNA(Thr) + 17 Asp-tRNA(Asp) + 18 s_0428 + 18 s_0748 => 1610 H+ + 805 ADP + 1610 phosphate + 805 GDP + 25 tRNA(Val), cytoplasmic + 21 tRNA(Ile), cytoplasmic + 28 tRNA(Leu), cytoplasmic + 6 tRNA(Trp), cytoplasmic + 14 tRNA(Met), cytoplasmic + 16 tRNA(His), cytoplasmic + 10 tRNA(Tyr), cytoplasmic + 28 tRNA(Ala), cytoplasmic + 33 tRNA(Asn), cytoplasmic + 67 tRNA(Gln), cytoplasmic + 18 tRNA(Gly), cytoplasmic + 11 tRNA(Lys), cytoplasmic + 18 tRNA(Phe), cytoplasmic + 13 tRNA(Pro), cytoplasmic + 24 tRNA(Ser), cytoplasmic + 17 tRNA(Thr), cytoplasmic + 17 tRNA(Asp), cytoplasmic + KLMA 50619 peptide + 18 s_1583 + 18 s_1591 in the cytoplasm. r_KLMA_50619_peptide_translation, no gene assigned.
- 1097 ATP + 2194 H2O + 1097 GTP + 37 Val-tRNA(Val) + 58 Ile-tRNA(Ile) + 50 Leu-tRNA(Leu) + 16 Trp-tRNA(Trp) + 17 Met-tRNA(Met) + 10 Cys-tRNA(Cys) + 10 His-tRNA(His) + 21 Tyr-tRNA(Tyr) + 31 Ala-tRNA(Ala) + 23 Asn-tRNA(Asn) + 22 Gln-tRNA(Gln) + 32 Gly-tRNA(Gly) + 29 Lys-tRNA(Lys) + 25 Phe-tRNA(Phe) + 10 Pro-tRNA(Pro) + 43 Ser-tRNA(Ser) + 29 Thr-tRNA(Thr) + 33 Asp-tRNA(Asp) + 24 s_0428 + 28 s_0748 => 2194 H+ + 1097 ADP + 2194 phosphate + 1097 GDP + 37 tRNA(Val), cytoplasmic + 58 tRNA(Ile), cytoplasmic + 50 tRNA(Leu), cytoplasmic + 16 tRNA(Trp), cytoplasmic + 17 tRNA(Met), cytoplasmic + 10 tRNA(Cys), cytoplasmic + 10 tRNA(His), cytoplasmic + 21 tRNA(Tyr), cytoplasmic + 31 tRNA(Ala), cytoplasmic + 23 tRNA(Asn), cytoplasmic + 22 tRNA(Gln), cytoplasmic + 32 tRNA(Gly), cytoplasmic + 29 tRNA(Lys), cytoplasmic + 25 tRNA(Phe), cytoplasmic + 10 tRNA(Pro), cytoplasmic + 43 tRNA(Ser), cytoplasmic + 29 tRNA(Thr), cytoplasmic + 33 tRNA(Asp), cytoplasmic + KLMA 50625 peptide + 24 s_1583 + 28 s_1591 in the cytoplasm. r_KLMA_50625_peptide_translation, no gene assigned.
- 997 ATP + 1994 H2O + 997 GTP + 33 Val-tRNA(Val) + 30 Ile-tRNA(Ile) + 48 Leu-tRNA(Leu) + 5 Trp-tRNA(Trp) + 11 Met-tRNA(Met) + 3 Cys-tRNA(Cys) + 8 His-tRNA(His) + 21 Tyr-tRNA(Tyr) + 26 Ala-tRNA(Ala) + 25 Asn-tRNA(Asn) + 14 Gln-tRNA(Gln) + 33 Gly-tRNA(Gly) + 44 Lys-tRNA(Lys) + 28 Phe-tRNA(Phe) + 30 Pro-tRNA(Pro) + 28 Ser-tRNA(Ser) + 20 Thr-tRNA(Thr) + 28 Asp-tRNA(Asp) + 22 s_0428 + 41 s_0748 => 1994 H+ + 997 ADP + 1994 phosphate + 997 GDP + 33 tRNA(Val), cytoplasmic + 30 tRNA(Ile), cytoplasmic + 48 tRNA(Leu), cytoplasmic + 5 tRNA(Trp), cytoplasmic + 11 tRNA(Met), cytoplasmic + 3 tRNA(Cys), cytoplasmic + 8 tRNA(His), cytoplasmic + 21 tRNA(Tyr), cytoplasmic + 26 tRNA(Ala), cytoplasmic + 25 tRNA(Asn), cytoplasmic + 14 tRNA(Gln), cytoplasmic + 33 tRNA(Gly), cytoplasmic + 44 tRNA(Lys), cytoplasmic + 28 tRNA(Phe), cytoplasmic + 30 tRNA(Pro), cytoplasmic + 28 tRNA(Ser), cytoplasmic + 20 tRNA(Thr), cytoplasmic + 28 tRNA(Asp), cytoplasmic + KLMA 50631 peptide + 22 s_1583 + 41 s_1591 in the cytoplasm. r_KLMA_50631_peptide_translation, no gene assigned.
- 979 ATP + 1958 H2O + 979 GTP + 27 Val-tRNA(Val) + 41 Ile-tRNA(Ile) + 48 Leu-tRNA(Leu) + 5 Trp-tRNA(Trp) + 21 Met-tRNA(Met) + 12 Cys-tRNA(Cys) + 14 His-tRNA(His) + 17 Tyr-tRNA(Tyr) + 36 Ala-tRNA(Ala) + 25 Asn-tRNA(Asn) + 16 Gln-tRNA(Gln) + 34 Gly-tRNA(Gly) + 32 Lys-tRNA(Lys) + 22 Phe-tRNA(Phe) + 21 Pro-tRNA(Pro) + 28 Ser-tRNA(Ser) + 24 Thr-tRNA(Thr) + 27 Asp-tRNA(Asp) + 14 s_0428 + 25 s_0748 => 1958 H+ + 979 ADP + 1958 phosphate + 979 GDP + 27 tRNA(Val), cytoplasmic + 41 tRNA(Ile), cytoplasmic + 48 tRNA(Leu), cytoplasmic + 5 tRNA(Trp), cytoplasmic + 21 tRNA(Met), cytoplasmic + 12 tRNA(Cys), cytoplasmic + 14 tRNA(His), cytoplasmic + 17 tRNA(Tyr), cytoplasmic + 36 tRNA(Ala), cytoplasmic + 25 tRNA(Asn), cytoplasmic + 16 tRNA(Gln), cytoplasmic + 34 tRNA(Gly), cytoplasmic + 32 tRNA(Lys), cytoplasmic + 22 tRNA(Phe), cytoplasmic + 21 tRNA(Pro), cytoplasmic + 28 tRNA(Ser), cytoplasmic + 24 tRNA(Thr), cytoplasmic + 27 tRNA(Asp), cytoplasmic + KLMA 50635 peptide + 14 s_1583 + 25 s_1591 in the cytoplasm. r_KLMA_50635_peptide_translation, no gene assigned.
- 459 ATP + 918 H2O + 459 GTP + 15 Val-tRNA(Val) + 17 Ile-tRNA(Ile) + 26 Leu-tRNA(Leu) + 2 Trp-tRNA(Trp) + 6 Met-tRNA(Met) + 4 Cys-tRNA(Cys) + 6 His-tRNA(His) + 4 Tyr-tRNA(Tyr) + 8 Ala-tRNA(Ala) + 8 Asn-tRNA(Asn) + 5 Gln-tRNA(Gln) + 18 Gly-tRNA(Gly) + 16 Lys-tRNA(Lys) + 11 Phe-tRNA(Phe) + 11 Pro-tRNA(Pro) + 12 Ser-tRNA(Ser) + 23 Thr-tRNA(Thr) + 16 Asp-tRNA(Asp) + 7 s_0428 + 14 s_0748 => 918 H+ + 459 ADP + 918 phosphate + 459 GDP + 15 tRNA(Val), cytoplasmic + 17 tRNA(Ile), cytoplasmic + 26 tRNA(Leu), cytoplasmic + 2 tRNA(Trp), cytoplasmic + 6 tRNA(Met), cytoplasmic + 4 tRNA(Cys), cytoplasmic + 6 tRNA(His), cytoplasmic + 4 tRNA(Tyr), cytoplasmic + 8 tRNA(Ala), cytoplasmic + 8 tRNA(Asn), cytoplasmic + 5 tRNA(Gln), cytoplasmic + 18 tRNA(Gly), cytoplasmic + 16 tRNA(Lys), cytoplasmic + 11 tRNA(Phe), cytoplasmic + 11 tRNA(Pro), cytoplasmic + 12 tRNA(Ser), cytoplasmic + 23 tRNA(Thr), cytoplasmic + 16 tRNA(Asp), cytoplasmic + KLMA 50636 peptide + 7 s_1583 + 14 s_1591 in the cytoplasm. r_KLMA_50636_peptide_translation, no gene assigned.
- 1111 ATP + 2222 H2O + 1111 GTP + 49 Val-tRNA(Val) + 41 Ile-tRNA(Ile) + 60 Leu-tRNA(Leu) + 11 Trp-tRNA(Trp) + 20 Met-tRNA(Met) + 10 Cys-tRNA(Cys) + 10 His-tRNA(His) + 19 Tyr-tRNA(Tyr) + 48 Ala-tRNA(Ala) + 18 Asn-tRNA(Asn) + 9 Gln-tRNA(Gln) + 33 Gly-tRNA(Gly) + 21 Lys-tRNA(Lys) + 32 Phe-tRNA(Phe) + 17 Pro-tRNA(Pro) + 72 Ser-tRNA(Ser) + 32 Thr-tRNA(Thr) + 14 Asp-tRNA(Asp) + 19 s_0428 + 20 s_0748 => 2222 H+ + 1111 ADP + 2222 phosphate + 1111 GDP + 49 tRNA(Val), cytoplasmic + 41 tRNA(Ile), cytoplasmic + 60 tRNA(Leu), cytoplasmic + 11 tRNA(Trp), cytoplasmic + 20 tRNA(Met), cytoplasmic + 10 tRNA(Cys), cytoplasmic + 10 tRNA(His), cytoplasmic + 19 tRNA(Tyr), cytoplasmic + 48 tRNA(Ala), cytoplasmic + 18 tRNA(Asn), cytoplasmic + 9 tRNA(Gln), cytoplasmic + 33 tRNA(Gly), cytoplasmic + 21 tRNA(Lys), cytoplasmic + 32 tRNA(Phe), cytoplasmic + 17 tRNA(Pro), cytoplasmic + 72 tRNA(Ser), cytoplasmic + 32 tRNA(Thr), cytoplasmic + 14 tRNA(Asp), cytoplasmic + KLMA 50637 peptide + 19 s_1583 + 20 s_1591 in the cytoplasm. r_KLMA_50637_peptide_translation, no gene assigned.
- 1051 ATP + 2102 H2O + 1051 GTP + 38 Val-tRNA(Val) + 39 Ile-tRNA(Ile) + 37 Leu-tRNA(Leu) + 6 Trp-tRNA(Trp) + 15 Met-tRNA(Met) + 10 Cys-tRNA(Cys) + 11 His-tRNA(His) + 26 Tyr-tRNA(Tyr) + 32 Ala-tRNA(Ala) + 23 Asn-tRNA(Asn) + 17 Gln-tRNA(Gln) + 38 Gly-tRNA(Gly) + 37 Lys-tRNA(Lys) + 14 Phe-tRNA(Phe) + 28 Pro-tRNA(Pro) + 40 Ser-tRNA(Ser) + 39 Thr-tRNA(Thr) + 38 Asp-tRNA(Asp) + 15 s_0428 + 22 s_0748 => 2102 H+ + 1051 ADP + 2102 phosphate + 1051 GDP + 38 tRNA(Val), cytoplasmic + 39 tRNA(Ile), cytoplasmic + 37 tRNA(Leu), cytoplasmic + 6 tRNA(Trp), cytoplasmic + 15 tRNA(Met), cytoplasmic + 10 tRNA(Cys), cytoplasmic + 11 tRNA(His), cytoplasmic + 26 tRNA(Tyr), cytoplasmic + 32 tRNA(Ala), cytoplasmic + 23 tRNA(Asn), cytoplasmic + 17 tRNA(Gln), cytoplasmic + 38 tRNA(Gly), cytoplasmic + 37 tRNA(Lys), cytoplasmic + 14 tRNA(Phe), cytoplasmic + 28 tRNA(Pro), cytoplasmic + 40 tRNA(Ser), cytoplasmic + 39 tRNA(Thr), cytoplasmic + 38 tRNA(Asp), cytoplasmic + KLMA 60002 peptide + 15 s_1583 + 22 s_1591 in the cytoplasm. r_KLMA_60002_peptide_translation, no gene assigned.
- 1129 ATP + 2258 H2O + 1129 GTP + 25 Val-tRNA(Val) + 32 Ile-tRNA(Ile) + 51 Leu-tRNA(Leu) + 12 Trp-tRNA(Trp) + 15 Met-tRNA(Met) + 3 Cys-tRNA(Cys) + 10 His-tRNA(His) + 26 Tyr-tRNA(Tyr) + 28 Ala-tRNA(Ala) + 22 Asn-tRNA(Asn) + 18 Gln-tRNA(Gln) + 40 Gly-tRNA(Gly) + 36 Lys-tRNA(Lys) + 33 Phe-tRNA(Phe) + 36 Pro-tRNA(Pro) + 30 Ser-tRNA(Ser) + 33 Thr-tRNA(Thr) + 44 Asp-tRNA(Asp) + 26 s_0428 + 44 s_0748 => 2258 H+ + 1129 ADP + 2258 phosphate + 1129 GDP + 25 tRNA(Val), cytoplasmic + 32 tRNA(Ile), cytoplasmic + 51 tRNA(Leu), cytoplasmic + 12 tRNA(Trp), cytoplasmic + 15 tRNA(Met), cytoplasmic + 3 tRNA(Cys), cytoplasmic + 10 tRNA(His), cytoplasmic + 26 tRNA(Tyr), cytoplasmic + 28 tRNA(Ala), cytoplasmic + 22 tRNA(Asn), cytoplasmic + 18 tRNA(Gln), cytoplasmic + 40 tRNA(Gly), cytoplasmic + 36 tRNA(Lys), cytoplasmic + 33 tRNA(Phe), cytoplasmic + 36 tRNA(Pro), cytoplasmic + 30 tRNA(Ser), cytoplasmic + 33 tRNA(Thr), cytoplasmic + 44 tRNA(Asp), cytoplasmic + KLMA 60006 peptide + 26 s_1583 + 44 s_1591 in the cytoplasm. r_KLMA_60006_peptide_translation, no gene assigned.
- 1213 ATP + 2426 H2O + 1213 GTP + 41 Val-tRNA(Val) + 56 Ile-tRNA(Ile) + 73 Leu-tRNA(Leu) + 19 Trp-tRNA(Trp) + 19 Met-tRNA(Met) + 9 Cys-tRNA(Cys) + 22 His-tRNA(His) + 31 Tyr-tRNA(Tyr) + 26 Ala-tRNA(Ala) + 20 Asn-tRNA(Asn) + 14 Gln-tRNA(Gln) + 22 Gly-tRNA(Gly) + 33 Lys-tRNA(Lys) + 46 Phe-tRNA(Phe) + 29 Pro-tRNA(Pro) + 43 Ser-tRNA(Ser) + 34 Thr-tRNA(Thr) + 26 Asp-tRNA(Asp) + 20 s_0428 + 23 s_0748 => 2426 H+ + 1213 ADP + 2426 phosphate + 1213 GDP + 41 tRNA(Val), cytoplasmic + 56 tRNA(Ile), cytoplasmic + 73 tRNA(Leu), cytoplasmic + 19 tRNA(Trp), cytoplasmic + 19 tRNA(Met), cytoplasmic + 9 tRNA(Cys), cytoplasmic + 22 tRNA(His), cytoplasmic + 31 tRNA(Tyr), cytoplasmic + 26 tRNA(Ala), cytoplasmic + 20 tRNA(Asn), cytoplasmic + 14 tRNA(Gln), cytoplasmic + 22 tRNA(Gly), cytoplasmic + 33 tRNA(Lys), cytoplasmic + 46 tRNA(Phe), cytoplasmic + 29 tRNA(Pro), cytoplasmic + 43 tRNA(Ser), cytoplasmic + 34 tRNA(Thr), cytoplasmic + 26 tRNA(Asp), cytoplasmic + KLMA 60009 peptide + 20 s_1583 + 23 s_1591 in the cytoplasm. r_KLMA_60009_peptide_translation, no gene assigned.
- 545 ATP + 1090 H2O + 545 GTP + 19 Val-tRNA(Val) + 18 Ile-tRNA(Ile) + 21 Leu-tRNA(Leu) + 5 Trp-tRNA(Trp) + 4 Met-tRNA(Met) + 3 Cys-tRNA(Cys) + 13 His-tRNA(His) + 9 Tyr-tRNA(Tyr) + 15 Ala-tRNA(Ala) + 6 Asn-tRNA(Asn) + 15 Gln-tRNA(Gln) + 20 Gly-tRNA(Gly) + 11 Lys-tRNA(Lys) + 9 Phe-tRNA(Phe) + 16 Pro-tRNA(Pro) + 14 Ser-tRNA(Ser) + 16 Thr-tRNA(Thr) + 15 Asp-tRNA(Asp) + 20 s_0428 + 23 s_0748 => 1090 H+ + 545 ADP + 1090 phosphate + 545 GDP + 19 tRNA(Val), cytoplasmic + 18 tRNA(Ile), cytoplasmic + 21 tRNA(Leu), cytoplasmic + 5 tRNA(Trp), cytoplasmic + 4 tRNA(Met), cytoplasmic + 3 tRNA(Cys), cytoplasmic + 13 tRNA(His), cytoplasmic + 9 tRNA(Tyr), cytoplasmic + 15 tRNA(Ala), cytoplasmic + 6 tRNA(Asn), cytoplasmic + 15 tRNA(Gln), cytoplasmic + 20 tRNA(Gly), cytoplasmic + 11 tRNA(Lys), cytoplasmic + 9 tRNA(Phe), cytoplasmic + 16 tRNA(Pro), cytoplasmic + 14 tRNA(Ser), cytoplasmic + 16 tRNA(Thr), cytoplasmic + 15 tRNA(Asp), cytoplasmic + KLMA 60019 peptide + 20 s_1583 + 23 s_1591 in the cytoplasm. r_KLMA_60019_peptide_translation, no gene assigned.
- 475 ATP + 950 H2O + 475 GTP + 23 Val-tRNA(Val) + 12 Ile-tRNA(Ile) + 18 Leu-tRNA(Leu) + 2 Trp-tRNA(Trp) + 13 Met-tRNA(Met) + 6 Cys-tRNA(Cys) + 6 His-tRNA(His) + 3 Tyr-tRNA(Tyr) + 19 Ala-tRNA(Ala) + 7 Asn-tRNA(Asn) + 7 Gln-tRNA(Gln) + 18 Gly-tRNA(Gly) + 20 Lys-tRNA(Lys) + 12 Phe-tRNA(Phe) + 14 Pro-tRNA(Pro) + 12 Ser-tRNA(Ser) + 7 Thr-tRNA(Thr) + 19 Asp-tRNA(Asp) + 5 s_0428 + 14 s_0748 => 950 H+ + 475 ADP + 950 phosphate + 475 GDP + 23 tRNA(Val), cytoplasmic + 12 tRNA(Ile), cytoplasmic + 18 tRNA(Leu), cytoplasmic + 2 tRNA(Trp), cytoplasmic + 13 tRNA(Met), cytoplasmic + 6 tRNA(Cys), cytoplasmic + 6 tRNA(His), cytoplasmic + 3 tRNA(Tyr), cytoplasmic + 19 tRNA(Ala), cytoplasmic + 7 tRNA(Asn), cytoplasmic + 7 tRNA(Gln), cytoplasmic + 18 tRNA(Gly), cytoplasmic + 20 tRNA(Lys), cytoplasmic + 12 tRNA(Phe), cytoplasmic + 14 tRNA(Pro), cytoplasmic + 12 tRNA(Ser), cytoplasmic + 7 tRNA(Thr), cytoplasmic + 19 tRNA(Asp), cytoplasmic + KLMA 60024 peptide + 5 s_1583 + 14 s_1591 in the cytoplasm. r_KLMA_60024_peptide_translation, no gene assigned.
- 933 ATP + 1866 H2O + 933 GTP + 31 Val-tRNA(Val) + 33 Ile-tRNA(Ile) + 46 Leu-tRNA(Leu) + 8 Trp-tRNA(Trp) + 14 Met-tRNA(Met) + 16 Cys-tRNA(Cys) + 10 His-tRNA(His) + 14 Tyr-tRNA(Tyr) + 22 Ala-tRNA(Ala) + 26 Asn-tRNA(Asn) + 15 Gln-tRNA(Gln) + 24 Gly-tRNA(Gly) + 36 Lys-tRNA(Lys) + 19 Phe-tRNA(Phe) + 16 Pro-tRNA(Pro) + 29 Ser-tRNA(Ser) + 22 Thr-tRNA(Thr) + 25 Asp-tRNA(Asp) + 23 s_0428 + 37 s_0748 => 1866 H+ + 933 ADP + 1866 phosphate + 933 GDP + 31 tRNA(Val), cytoplasmic + 33 tRNA(Ile), cytoplasmic + 46 tRNA(Leu), cytoplasmic + 8 tRNA(Trp), cytoplasmic + 14 tRNA(Met), cytoplasmic + 16 tRNA(Cys), cytoplasmic + 10 tRNA(His), cytoplasmic + 14 tRNA(Tyr), cytoplasmic + 22 tRNA(Ala), cytoplasmic + 26 tRNA(Asn), cytoplasmic + 15 tRNA(Gln), cytoplasmic + 24 tRNA(Gly), cytoplasmic + 36 tRNA(Lys), cytoplasmic + 19 tRNA(Phe), cytoplasmic + 16 tRNA(Pro), cytoplasmic + 29 tRNA(Ser), cytoplasmic + 22 tRNA(Thr), cytoplasmic + 25 tRNA(Asp), cytoplasmic + KLMA 60029 peptide + 23 s_1583 + 37 s_1591 in the cytoplasm. r_KLMA_60029_peptide_translation, no gene assigned.
- 603 ATP + 1206 H2O + 603 GTP + 20 Val-tRNA(Val) + 24 Ile-tRNA(Ile) + 28 Leu-tRNA(Leu) + 4 Trp-tRNA(Trp) + 7 Met-tRNA(Met) + 4 Cys-tRNA(Cys) + 8 His-tRNA(His) + 5 Tyr-tRNA(Tyr) + 20 Ala-tRNA(Ala) + 11 Asn-tRNA(Asn) + 12 Gln-tRNA(Gln) + 19 Gly-tRNA(Gly) + 20 Lys-tRNA(Lys) + 10 Phe-tRNA(Phe) + 17 Pro-tRNA(Pro) + 31 Ser-tRNA(Ser) + 10 Thr-tRNA(Thr) + 21 Asp-tRNA(Asp) + 14 s_0428 + 16 s_0748 => 1206 H+ + 603 ADP + 1206 phosphate + 603 GDP + 20 tRNA(Val), cytoplasmic + 24 tRNA(Ile), cytoplasmic + 28 tRNA(Leu), cytoplasmic + 4 tRNA(Trp), cytoplasmic + 7 tRNA(Met), cytoplasmic + 4 tRNA(Cys), cytoplasmic + 8 tRNA(His), cytoplasmic + 5 tRNA(Tyr), cytoplasmic + 20 tRNA(Ala), cytoplasmic + 11 tRNA(Asn), cytoplasmic + 12 tRNA(Gln), cytoplasmic + 19 tRNA(Gly), cytoplasmic + 20 tRNA(Lys), cytoplasmic + 10 tRNA(Phe), cytoplasmic + 17 tRNA(Pro), cytoplasmic + 31 tRNA(Ser), cytoplasmic + 10 tRNA(Thr), cytoplasmic + 21 tRNA(Asp), cytoplasmic + KLMA 60032 peptide + 14 s_1583 + 16 s_1591 in the cytoplasm. r_KLMA_60032_peptide_translation, no gene assigned.
- 2061 ATP + 4122 H2O + 2061 GTP + 48 Val-tRNA(Val) + 66 Ile-tRNA(Ile) + 93 Leu-tRNA(Leu) + 13 Trp-tRNA(Trp) + 34 Met-tRNA(Met) + 5 Cys-tRNA(Cys) + 28 His-tRNA(His) + 33 Tyr-tRNA(Tyr) + 51 Ala-tRNA(Ala) + 64 Asn-tRNA(Asn) + 33 Gln-tRNA(Gln) + 62 Gly-tRNA(Gly) + 40 Lys-tRNA(Lys) + 56 Phe-tRNA(Phe) + 42 Pro-tRNA(Pro) + 129 Ser-tRNA(Ser) + 52 Thr-tRNA(Thr) + 62 Asp-tRNA(Asp) + 71 s_0428 + 48 s_0748 => 4122 H+ + 2061 ADP + 4122 phosphate + 2061 GDP + 48 tRNA(Val), cytoplasmic + 66 tRNA(Ile), cytoplasmic + 93 tRNA(Leu), cytoplasmic + 13 tRNA(Trp), cytoplasmic + 34 tRNA(Met), cytoplasmic + 5 tRNA(Cys), cytoplasmic + 28 tRNA(His), cytoplasmic + 33 tRNA(Tyr), cytoplasmic + 51 tRNA(Ala), cytoplasmic + 64 tRNA(Asn), cytoplasmic + 33 tRNA(Gln), cytoplasmic + 62 tRNA(Gly), cytoplasmic + 40 tRNA(Lys), cytoplasmic + 56 tRNA(Phe), cytoplasmic + 42 tRNA(Pro), cytoplasmic + 129 tRNA(Ser), cytoplasmic + 52 tRNA(Thr), cytoplasmic + 62 tRNA(Asp), cytoplasmic + KLMA 60036 peptide + 71 s_1583 + 48 s_1591 in the cytoplasm. r_KLMA_60036_peptide_translation, no gene assigned.
- 4459 ATP + 8918 H2O + 4459 GTP + 183 Val-tRNA(Val) + 146 Ile-tRNA(Ile) + 210 Leu-tRNA(Leu) + 15 Trp-tRNA(Trp) + 47 Met-tRNA(Met) + 23 Cys-tRNA(Cys) + 40 His-tRNA(His) + 79 Tyr-tRNA(Tyr) + 165 Ala-tRNA(Ala) + 118 Asn-tRNA(Asn) + 63 Gln-tRNA(Gln) + 132 Gly-tRNA(Gly) + 125 Lys-tRNA(Lys) + 90 Phe-tRNA(Phe) + 109 Pro-tRNA(Pro) + 172 Ser-tRNA(Ser) + 133 Thr-tRNA(Thr) + 112 Asp-tRNA(Asp) + 103 s_0428 + 164 s_0748 => 8918 H+ + 4459 ADP + 8918 phosphate + 4459 GDP + 183 tRNA(Val), cytoplasmic + 146 tRNA(Ile), cytoplasmic + 210 tRNA(Leu), cytoplasmic + 15 tRNA(Trp), cytoplasmic + 47 tRNA(Met), cytoplasmic + 23 tRNA(Cys), cytoplasmic + 40 tRNA(His), cytoplasmic + 79 tRNA(Tyr), cytoplasmic + 165 tRNA(Ala), cytoplasmic + 118 tRNA(Asn), cytoplasmic + 63 tRNA(Gln), cytoplasmic + 132 tRNA(Gly), cytoplasmic + 125 tRNA(Lys), cytoplasmic + 90 tRNA(Phe), cytoplasmic + 109 tRNA(Pro), cytoplasmic + 172 tRNA(Ser), cytoplasmic + 133 tRNA(Thr), cytoplasmic + 112 tRNA(Asp), cytoplasmic + KLMA 60037 peptide + 103 s_1583 + 164 s_1591 in the cytoplasm. r_KLMA_60037_peptide_translation, no gene assigned.
- 839 ATP + 1678 H2O + 839 GTP + 25 Val-tRNA(Val) + 32 Ile-tRNA(Ile) + 46 Leu-tRNA(Leu) + 14 Trp-tRNA(Trp) + 13 Met-tRNA(Met) + 10 Cys-tRNA(Cys) + 6 His-tRNA(His) + 29 Tyr-tRNA(Tyr) + 20 Ala-tRNA(Ala) + 17 Asn-tRNA(Asn) + 13 Gln-tRNA(Gln) + 24 Gly-tRNA(Gly) + 15 Lys-tRNA(Lys) + 20 Phe-tRNA(Phe) + 18 Pro-tRNA(Pro) + 38 Ser-tRNA(Ser) + 14 Thr-tRNA(Thr) + 21 Asp-tRNA(Asp) + 25 s_0428 + 19 s_0748 => 1678 H+ + 839 ADP + 1678 phosphate + 839 GDP + 25 tRNA(Val), cytoplasmic + 32 tRNA(Ile), cytoplasmic + 46 tRNA(Leu), cytoplasmic + 14 tRNA(Trp), cytoplasmic + 13 tRNA(Met), cytoplasmic + 10 tRNA(Cys), cytoplasmic + 6 tRNA(His), cytoplasmic + 29 tRNA(Tyr), cytoplasmic + 20 tRNA(Ala), cytoplasmic + 17 tRNA(Asn), cytoplasmic + 13 tRNA(Gln), cytoplasmic + 24 tRNA(Gly), cytoplasmic + 15 tRNA(Lys), cytoplasmic + 20 tRNA(Phe), cytoplasmic + 18 tRNA(Pro), cytoplasmic + 38 tRNA(Ser), cytoplasmic + 14 tRNA(Thr), cytoplasmic + 21 tRNA(Asp), cytoplasmic + KLMA 60040 peptide + 25 s_1583 + 19 s_1591 in the cytoplasm. r_KLMA_60040_peptide_translation, no gene assigned.
- 695 ATP + 1390 H2O + 695 GTP + 16 Val-tRNA(Val) + 22 Ile-tRNA(Ile) + 24 Leu-tRNA(Leu) + 7 Trp-tRNA(Trp) + 13 Met-tRNA(Met) + 5 Cys-tRNA(Cys) + 7 His-tRNA(His) + 11 Tyr-tRNA(Tyr) + 53 Ala-tRNA(Ala) + 13 Asn-tRNA(Asn) + 16 Gln-tRNA(Gln) + 18 Gly-tRNA(Gly) + 16 Lys-tRNA(Lys) + 16 Phe-tRNA(Phe) + 17 Pro-tRNA(Pro) + 32 Ser-tRNA(Ser) + 22 Thr-tRNA(Thr) + 13 Asp-tRNA(Asp) + 12 s_0428 + 14 s_0748 => 1390 H+ + 695 ADP + 1390 phosphate + 695 GDP + 16 tRNA(Val), cytoplasmic + 22 tRNA(Ile), cytoplasmic + 24 tRNA(Leu), cytoplasmic + 7 tRNA(Trp), cytoplasmic + 13 tRNA(Met), cytoplasmic + 5 tRNA(Cys), cytoplasmic + 7 tRNA(His), cytoplasmic + 11 tRNA(Tyr), cytoplasmic + 53 tRNA(Ala), cytoplasmic + 13 tRNA(Asn), cytoplasmic + 16 tRNA(Gln), cytoplasmic + 18 tRNA(Gly), cytoplasmic + 16 tRNA(Lys), cytoplasmic + 16 tRNA(Phe), cytoplasmic + 17 tRNA(Pro), cytoplasmic + 32 tRNA(Ser), cytoplasmic + 22 tRNA(Thr), cytoplasmic + 13 tRNA(Asp), cytoplasmic + KLMA 60041 peptide + 12 s_1583 + 14 s_1591 in the cytoplasm. r_KLMA_60041_peptide_translation, no gene assigned.
- 1021 ATP + 2042 H2O + 1021 GTP + 33 Val-tRNA(Val) + 59 Ile-tRNA(Ile) + 57 Leu-tRNA(Leu) + 18 Trp-tRNA(Trp) + 22 Met-tRNA(Met) + 11 Cys-tRNA(Cys) + 13 His-tRNA(His) + 27 Tyr-tRNA(Tyr) + 17 Ala-tRNA(Ala) + 24 Asn-tRNA(Asn) + 12 Gln-tRNA(Gln) + 19 Gly-tRNA(Gly) + 19 Lys-tRNA(Lys) + 48 Phe-tRNA(Phe) + 29 Pro-tRNA(Pro) + 21 Ser-tRNA(Ser) + 27 Thr-tRNA(Thr) + 9 Asp-tRNA(Asp) + 21 s_0428 + 24 s_0748 => 2042 H+ + 1021 ADP + 2042 phosphate + 1021 GDP + 33 tRNA(Val), cytoplasmic + 59 tRNA(Ile), cytoplasmic + 57 tRNA(Leu), cytoplasmic + 18 tRNA(Trp), cytoplasmic + 22 tRNA(Met), cytoplasmic + 11 tRNA(Cys), cytoplasmic + 13 tRNA(His), cytoplasmic + 27 tRNA(Tyr), cytoplasmic + 17 tRNA(Ala), cytoplasmic + 24 tRNA(Asn), cytoplasmic + 12 tRNA(Gln), cytoplasmic + 19 tRNA(Gly), cytoplasmic + 19 tRNA(Lys), cytoplasmic + 48 tRNA(Phe), cytoplasmic + 29 tRNA(Pro), cytoplasmic + 21 tRNA(Ser), cytoplasmic + 27 tRNA(Thr), cytoplasmic + 9 tRNA(Asp), cytoplasmic + KLMA 60055 peptide + 21 s_1583 + 24 s_1591 in the cytoplasm. r_KLMA_60055_peptide_translation, no gene assigned.
- 1241 ATP + 2482 H2O + 1241 GTP + 50 Val-tRNA(Val) + 45 Ile-tRNA(Ile) + 88 Leu-tRNA(Leu) + 5 Trp-tRNA(Trp) + 17 Met-tRNA(Met) + 8 Cys-tRNA(Cys) + 14 His-tRNA(His) + 32 Tyr-tRNA(Tyr) + 18 Ala-tRNA(Ala) + 30 Asn-tRNA(Asn) + 21 Gln-tRNA(Gln) + 23 Gly-tRNA(Gly) + 32 Lys-tRNA(Lys) + 34 Phe-tRNA(Phe) + 26 Pro-tRNA(Pro) + 48 Ser-tRNA(Ser) + 31 Thr-tRNA(Thr) + 23 Asp-tRNA(Asp) + 42 s_0428 + 33 s_0748 => 2482 H+ + 1241 ADP + 2482 phosphate + 1241 GDP + 50 tRNA(Val), cytoplasmic + 45 tRNA(Ile), cytoplasmic + 88 tRNA(Leu), cytoplasmic + 5 tRNA(Trp), cytoplasmic + 17 tRNA(Met), cytoplasmic + 8 tRNA(Cys), cytoplasmic + 14 tRNA(His), cytoplasmic + 32 tRNA(Tyr), cytoplasmic + 18 tRNA(Ala), cytoplasmic + 30 tRNA(Asn), cytoplasmic + 21 tRNA(Gln), cytoplasmic + 23 tRNA(Gly), cytoplasmic + 32 tRNA(Lys), cytoplasmic + 34 tRNA(Phe), cytoplasmic + 26 tRNA(Pro), cytoplasmic + 48 tRNA(Ser), cytoplasmic + 31 tRNA(Thr), cytoplasmic + 23 tRNA(Asp), cytoplasmic + KLMA 60067 peptide + 42 s_1583 + 33 s_1591 in the cytoplasm. r_KLMA_60067_peptide_translation, no gene assigned.
- 1443 ATP + 2886 H2O + 1443 GTP + 51 Val-tRNA(Val) + 43 Ile-tRNA(Ile) + 85 Leu-tRNA(Leu) + 16 Trp-tRNA(Trp) + 21 Met-tRNA(Met) + 9 Cys-tRNA(Cys) + 28 His-tRNA(His) + 22 Tyr-tRNA(Tyr) + 30 Ala-tRNA(Ala) + 31 Asn-tRNA(Asn) + 28 Gln-tRNA(Gln) + 30 Gly-tRNA(Gly) + 42 Lys-tRNA(Lys) + 38 Phe-tRNA(Phe) + 46 Pro-tRNA(Pro) + 64 Ser-tRNA(Ser) + 42 Thr-tRNA(Thr) + 32 Asp-tRNA(Asp) + 38 s_0428 + 25 s_0748 => 2886 H+ + 1443 ADP + 2886 phosphate + 1443 GDP + 51 tRNA(Val), cytoplasmic + 43 tRNA(Ile), cytoplasmic + 85 tRNA(Leu), cytoplasmic + 16 tRNA(Trp), cytoplasmic + 21 tRNA(Met), cytoplasmic + 9 tRNA(Cys), cytoplasmic + 28 tRNA(His), cytoplasmic + 22 tRNA(Tyr), cytoplasmic + 30 tRNA(Ala), cytoplasmic + 31 tRNA(Asn), cytoplasmic + 28 tRNA(Gln), cytoplasmic + 30 tRNA(Gly), cytoplasmic + 42 tRNA(Lys), cytoplasmic + 38 tRNA(Phe), cytoplasmic + 46 tRNA(Pro), cytoplasmic + 64 tRNA(Ser), cytoplasmic + 42 tRNA(Thr), cytoplasmic + 32 tRNA(Asp), cytoplasmic + KLMA 60070 peptide + 38 s_1583 + 25 s_1591 in the cytoplasm. r_KLMA_60070_peptide_translation, no gene assigned.
- 1211 ATP + 2422 H2O + 1211 GTP + 42 Val-tRNA(Val) + 38 Ile-tRNA(Ile) + 64 Leu-tRNA(Leu) + 15 Trp-tRNA(Trp) + 19 Met-tRNA(Met) + 9 Cys-tRNA(Cys) + 12 His-tRNA(His) + 21 Tyr-tRNA(Tyr) + 53 Ala-tRNA(Ala) + 21 Asn-tRNA(Asn) + 17 Gln-tRNA(Gln) + 44 Gly-tRNA(Gly) + 32 Lys-tRNA(Lys) + 38 Phe-tRNA(Phe) + 24 Pro-tRNA(Pro) + 50 Ser-tRNA(Ser) + 27 Thr-tRNA(Thr) + 24 Asp-tRNA(Asp) + 21 s_0428 + 34 s_0748 => 2422 H+ + 1211 ADP + 2422 phosphate + 1211 GDP + 42 tRNA(Val), cytoplasmic + 38 tRNA(Ile), cytoplasmic + 64 tRNA(Leu), cytoplasmic + 15 tRNA(Trp), cytoplasmic + 19 tRNA(Met), cytoplasmic + 9 tRNA(Cys), cytoplasmic + 12 tRNA(His), cytoplasmic + 21 tRNA(Tyr), cytoplasmic + 53 tRNA(Ala), cytoplasmic + 21 tRNA(Asn), cytoplasmic + 17 tRNA(Gln), cytoplasmic + 44 tRNA(Gly), cytoplasmic + 32 tRNA(Lys), cytoplasmic + 38 tRNA(Phe), cytoplasmic + 24 tRNA(Pro), cytoplasmic + 50 tRNA(Ser), cytoplasmic + 27 tRNA(Thr), cytoplasmic + 24 tRNA(Asp), cytoplasmic + KLMA 60073 peptide + 21 s_1583 + 34 s_1591 in the cytoplasm. r_KLMA_60073_peptide_translation, no gene assigned.
- 1165 ATP + 2330 H2O + 1165 GTP + 42 Val-tRNA(Val) + 53 Ile-tRNA(Ile) + 67 Leu-tRNA(Leu) + 10 Trp-tRNA(Trp) + 14 Met-tRNA(Met) + 8 Cys-tRNA(Cys) + 7 His-tRNA(His) + 33 Tyr-tRNA(Tyr) + 51 Ala-tRNA(Ala) + 21 Asn-tRNA(Asn) + 6 Gln-tRNA(Gln) + 47 Gly-tRNA(Gly) + 41 Lys-tRNA(Lys) + 39 Phe-tRNA(Phe) + 22 Pro-tRNA(Pro) + 42 Ser-tRNA(Ser) + 20 Thr-tRNA(Thr) + 24 Asp-tRNA(Asp) + 14 s_0428 + 21 s_0748 => 2330 H+ + 1165 ADP + 2330 phosphate + 1165 GDP + 42 tRNA(Val), cytoplasmic + 53 tRNA(Ile), cytoplasmic + 67 tRNA(Leu), cytoplasmic + 10 tRNA(Trp), cytoplasmic + 14 tRNA(Met), cytoplasmic + 8 tRNA(Cys), cytoplasmic + 7 tRNA(His), cytoplasmic + 33 tRNA(Tyr), cytoplasmic + 51 tRNA(Ala), cytoplasmic + 21 tRNA(Asn), cytoplasmic + 6 tRNA(Gln), cytoplasmic + 47 tRNA(Gly), cytoplasmic + 41 tRNA(Lys), cytoplasmic + 39 tRNA(Phe), cytoplasmic + 22 tRNA(Pro), cytoplasmic + 42 tRNA(Ser), cytoplasmic + 20 tRNA(Thr), cytoplasmic + 24 tRNA(Asp), cytoplasmic + KLMA 60074 peptide + 14 s_1583 + 21 s_1591 in the cytoplasm. r_KLMA_60074_peptide_translation, no gene assigned.
- 1131 ATP + 2262 H2O + 1131 GTP + 46 Val-tRNA(Val) + 34 Ile-tRNA(Ile) + 57 Leu-tRNA(Leu) + 7 Trp-tRNA(Trp) + 11 Met-tRNA(Met) + 5 Cys-tRNA(Cys) + 12 His-tRNA(His) + 17 Tyr-tRNA(Tyr) + 44 Ala-tRNA(Ala) + 26 Asn-tRNA(Asn) + 22 Gln-tRNA(Gln) + 42 Gly-tRNA(Gly) + 36 Lys-tRNA(Lys) + 23 Phe-tRNA(Phe) + 28 Pro-tRNA(Pro) + 36 Ser-tRNA(Ser) + 40 Thr-tRNA(Thr) + 28 Asp-tRNA(Asp) + 17 s_0428 + 34 s_0748 => 2262 H+ + 1131 ADP + 2262 phosphate + 1131 GDP + 46 tRNA(Val), cytoplasmic + 34 tRNA(Ile), cytoplasmic + 57 tRNA(Leu), cytoplasmic + 7 tRNA(Trp), cytoplasmic + 11 tRNA(Met), cytoplasmic + 5 tRNA(Cys), cytoplasmic + 12 tRNA(His), cytoplasmic + 17 tRNA(Tyr), cytoplasmic + 44 tRNA(Ala), cytoplasmic + 26 tRNA(Asn), cytoplasmic + 22 tRNA(Gln), cytoplasmic + 42 tRNA(Gly), cytoplasmic + 36 tRNA(Lys), cytoplasmic + 23 tRNA(Phe), cytoplasmic + 28 tRNA(Pro), cytoplasmic + 36 tRNA(Ser), cytoplasmic + 40 tRNA(Thr), cytoplasmic + 28 tRNA(Asp), cytoplasmic + KLMA 60075 peptide + 17 s_1583 + 34 s_1591 in the cytoplasm. r_KLMA_60075_peptide_translation, no gene assigned.
- 211 ATP + 422 H2O + 211 GTP + 12 Val-tRNA(Val) + 6 Ile-tRNA(Ile) + 5 Leu-tRNA(Leu) + Trp-tRNA(Trp) + 5 Met-tRNA(Met) + 2 Cys-tRNA(Cys) + 2 Tyr-tRNA(Tyr) + 16 Ala-tRNA(Ala) + 5 Asn-tRNA(Asn) + 2 Gln-tRNA(Gln) + 5 Gly-tRNA(Gly) + 10 Lys-tRNA(Lys) + 7 Phe-tRNA(Phe) + 4 Pro-tRNA(Pro) + 5 Ser-tRNA(Ser) + 4 Thr-tRNA(Thr) + 8 Asp-tRNA(Asp) + s_0428 + 5 s_0748 => 422 H+ + 211 ADP + 422 phosphate + 211 GDP + 12 tRNA(Val), cytoplasmic + 6 tRNA(Ile), cytoplasmic + 5 tRNA(Leu), cytoplasmic + tRNA(Trp), cytoplasmic + 5 tRNA(Met), cytoplasmic + 2 tRNA(Cys), cytoplasmic + 2 tRNA(Tyr), cytoplasmic + 16 tRNA(Ala), cytoplasmic + 5 tRNA(Asn), cytoplasmic + 2 tRNA(Gln), cytoplasmic + 5 tRNA(Gly), cytoplasmic + 10 tRNA(Lys), cytoplasmic + 7 tRNA(Phe), cytoplasmic + 4 tRNA(Pro), cytoplasmic + 5 tRNA(Ser), cytoplasmic + 4 tRNA(Thr), cytoplasmic + 8 tRNA(Asp), cytoplasmic + KLMA 60077 peptide + s_1583 + 5 s_1591 in the cytoplasm. r_KLMA_60077_peptide_translation, no gene assigned.
- 617 ATP + 1234 H2O + 617 GTP + 27 Val-tRNA(Val) + 19 Ile-tRNA(Ile) + 32 Leu-tRNA(Leu) + 2 Trp-tRNA(Trp) + 8 Met-tRNA(Met) + 5 Cys-tRNA(Cys) + 3 His-tRNA(His) + 9 Tyr-tRNA(Tyr) + 30 Ala-tRNA(Ala) + 10 Asn-tRNA(Asn) + 19 Gln-tRNA(Gln) + 25 Gly-tRNA(Gly) + 26 Lys-tRNA(Lys) + 9 Phe-tRNA(Phe) + 9 Pro-tRNA(Pro) + 9 Ser-tRNA(Ser) + 16 Thr-tRNA(Thr) + 19 Asp-tRNA(Asp) + 7 s_0428 + 24 s_0748 => 1234 H+ + 617 ADP + 1234 phosphate + 617 GDP + 27 tRNA(Val), cytoplasmic + 19 tRNA(Ile), cytoplasmic + 32 tRNA(Leu), cytoplasmic + 2 tRNA(Trp), cytoplasmic + 8 tRNA(Met), cytoplasmic + 5 tRNA(Cys), cytoplasmic + 3 tRNA(His), cytoplasmic + 9 tRNA(Tyr), cytoplasmic + 30 tRNA(Ala), cytoplasmic + 10 tRNA(Asn), cytoplasmic + 19 tRNA(Gln), cytoplasmic + 25 tRNA(Gly), cytoplasmic + 26 tRNA(Lys), cytoplasmic + 9 tRNA(Phe), cytoplasmic + 9 tRNA(Pro), cytoplasmic + 9 tRNA(Ser), cytoplasmic + 16 tRNA(Thr), cytoplasmic + 19 tRNA(Asp), cytoplasmic + KLMA 60078 peptide + 7 s_1583 + 24 s_1591 in the cytoplasm. r_KLMA_60078_peptide_translation, no gene assigned.
- 417 ATP + 834 H2O + 417 GTP + 10 Val-tRNA(Val) + 17 Ile-tRNA(Ile) + 19 Leu-tRNA(Leu) + 2 Trp-tRNA(Trp) + 10 Met-tRNA(Met) + 8 Cys-tRNA(Cys) + 4 His-tRNA(His) + 8 Tyr-tRNA(Tyr) + 19 Ala-tRNA(Ala) + 9 Asn-tRNA(Asn) + 4 Gln-tRNA(Gln) + 16 Gly-tRNA(Gly) + 8 Lys-tRNA(Lys) + 4 Phe-tRNA(Phe) + 10 Pro-tRNA(Pro) + 12 Ser-tRNA(Ser) + 10 Thr-tRNA(Thr) + 11 Asp-tRNA(Asp) + 12 s_0428 + 15 s_0748 => 834 H+ + 417 ADP + 834 phosphate + 417 GDP + 10 tRNA(Val), cytoplasmic + 17 tRNA(Ile), cytoplasmic + 19 tRNA(Leu), cytoplasmic + 2 tRNA(Trp), cytoplasmic + 10 tRNA(Met), cytoplasmic + 8 tRNA(Cys), cytoplasmic + 4 tRNA(His), cytoplasmic + 8 tRNA(Tyr), cytoplasmic + 19 tRNA(Ala), cytoplasmic + 9 tRNA(Asn), cytoplasmic + 4 tRNA(Gln), cytoplasmic + 16 tRNA(Gly), cytoplasmic + 8 tRNA(Lys), cytoplasmic + 4 tRNA(Phe), cytoplasmic + 10 tRNA(Pro), cytoplasmic + 12 tRNA(Ser), cytoplasmic + 10 tRNA(Thr), cytoplasmic + 11 tRNA(Asp), cytoplasmic + KLMA 60082 peptide + 12 s_1583 + 15 s_1591 in the cytoplasm. r_KLMA_60082_peptide_translation, no gene assigned.
- 685 ATP + 1370 H2O + 685 GTP + 18 Val-tRNA(Val) + 16 Ile-tRNA(Ile) + 38 Leu-tRNA(Leu) + Trp-tRNA(Trp) + 5 Met-tRNA(Met) + 14 His-tRNA(His) + 18 Tyr-tRNA(Tyr) + 16 Ala-tRNA(Ala) + 16 Asn-tRNA(Asn) + 14 Gln-tRNA(Gln) + 16 Gly-tRNA(Gly) + 27 Lys-tRNA(Lys) + 25 Phe-tRNA(Phe) + 18 Pro-tRNA(Pro) + 33 Ser-tRNA(Ser) + 11 Thr-tRNA(Thr) + 19 Asp-tRNA(Asp) + 16 s_0428 + 21 s_0748 => 1370 H+ + 685 ADP + 1370 phosphate + 685 GDP + 18 tRNA(Val), cytoplasmic + 16 tRNA(Ile), cytoplasmic + 38 tRNA(Leu), cytoplasmic + tRNA(Trp), cytoplasmic + 5 tRNA(Met), cytoplasmic + 14 tRNA(His), cytoplasmic + 18 tRNA(Tyr), cytoplasmic + 16 tRNA(Ala), cytoplasmic + 16 tRNA(Asn), cytoplasmic + 14 tRNA(Gln), cytoplasmic + 16 tRNA(Gly), cytoplasmic + 27 tRNA(Lys), cytoplasmic + 25 tRNA(Phe), cytoplasmic + 18 tRNA(Pro), cytoplasmic + 33 tRNA(Ser), cytoplasmic + 11 tRNA(Thr), cytoplasmic + 19 tRNA(Asp), cytoplasmic + KLMA 60086 peptide + 16 s_1583 + 21 s_1591 in the cytoplasm. r_KLMA_60086_peptide_translation, no gene assigned.
- 1899 ATP + 3798 H2O + 1899 GTP + 73 Val-tRNA(Val) + 73 Ile-tRNA(Ile) + 76 Leu-tRNA(Leu) + 3 Trp-tRNA(Trp) + 21 Met-tRNA(Met) + 9 Cys-tRNA(Cys) + 19 His-tRNA(His) + 17 Tyr-tRNA(Tyr) + 91 Ala-tRNA(Ala) + 43 Asn-tRNA(Asn) + 24 Gln-tRNA(Gln) + 84 Gly-tRNA(Gly) + 68 Lys-tRNA(Lys) + 36 Phe-tRNA(Phe) + 47 Pro-tRNA(Pro) + 51 Ser-tRNA(Ser) + 51 Thr-tRNA(Thr) + 53 Asp-tRNA(Asp) + 42 s_0428 + 68 s_0748 => 3798 H+ + 1899 ADP + 3798 phosphate + 1899 GDP + 73 tRNA(Val), cytoplasmic + 73 tRNA(Ile), cytoplasmic + 76 tRNA(Leu), cytoplasmic + 3 tRNA(Trp), cytoplasmic + 21 tRNA(Met), cytoplasmic + 9 tRNA(Cys), cytoplasmic + 19 tRNA(His), cytoplasmic + 17 tRNA(Tyr), cytoplasmic + 91 tRNA(Ala), cytoplasmic + 43 tRNA(Asn), cytoplasmic + 24 tRNA(Gln), cytoplasmic + 84 tRNA(Gly), cytoplasmic + 68 tRNA(Lys), cytoplasmic + 36 tRNA(Phe), cytoplasmic + 47 tRNA(Pro), cytoplasmic + 51 tRNA(Ser), cytoplasmic + 51 tRNA(Thr), cytoplasmic + 53 tRNA(Asp), cytoplasmic + KLMA 60087 peptide + 42 s_1583 + 68 s_1591 in the cytoplasm. r_KLMA_60087_peptide_translation, no gene assigned.
- 871 ATP + 1742 H2O + 871 GTP + 20 Val-tRNA(Val) + 13 Ile-tRNA(Ile) + 35 Leu-tRNA(Leu) + 3 Trp-tRNA(Trp) + 7 Met-tRNA(Met) + 4 Cys-tRNA(Cys) + 9 His-tRNA(His) + 10 Tyr-tRNA(Tyr) + 21 Ala-tRNA(Ala) + 14 Asn-tRNA(Asn) + 19 Gln-tRNA(Gln) + 20 Gly-tRNA(Gly) + 44 Lys-tRNA(Lys) + 18 Phe-tRNA(Phe) + 21 Pro-tRNA(Pro) + 41 Ser-tRNA(Ser) + 25 Thr-tRNA(Thr) + 45 Asp-tRNA(Asp) + 29 s_0428 + 37 s_0748 => 1742 H+ + 871 ADP + 1742 phosphate + 871 GDP + 20 tRNA(Val), cytoplasmic + 13 tRNA(Ile), cytoplasmic + 35 tRNA(Leu), cytoplasmic + 3 tRNA(Trp), cytoplasmic + 7 tRNA(Met), cytoplasmic + 4 tRNA(Cys), cytoplasmic + 9 tRNA(His), cytoplasmic + 10 tRNA(Tyr), cytoplasmic + 21 tRNA(Ala), cytoplasmic + 14 tRNA(Asn), cytoplasmic + 19 tRNA(Gln), cytoplasmic + 20 tRNA(Gly), cytoplasmic + 44 tRNA(Lys), cytoplasmic + 18 tRNA(Phe), cytoplasmic + 21 tRNA(Pro), cytoplasmic + 41 tRNA(Ser), cytoplasmic + 25 tRNA(Thr), cytoplasmic + 45 tRNA(Asp), cytoplasmic + KLMA 60090 peptide + 29 s_1583 + 37 s_1591 in the cytoplasm. r_KLMA_60090_peptide_translation, no gene assigned.
- 381 ATP + 762 H2O + 381 GTP + 23 Val-tRNA(Val) + 7 Ile-tRNA(Ile) + 14 Leu-tRNA(Leu) + 4 Trp-tRNA(Trp) + 8 Met-tRNA(Met) + 5 Cys-tRNA(Cys) + 6 His-tRNA(His) + 6 Tyr-tRNA(Tyr) + 11 Ala-tRNA(Ala) + 9 Asn-tRNA(Asn) + 8 Gln-tRNA(Gln) + 11 Gly-tRNA(Gly) + 15 Lys-tRNA(Lys) + 8 Phe-tRNA(Phe) + 10 Pro-tRNA(Pro) + 11 Ser-tRNA(Ser) + 5 Thr-tRNA(Thr) + 12 Asp-tRNA(Asp) + 7 s_0428 + 10 s_0748 => 762 H+ + 381 ADP + 762 phosphate + 381 GDP + 23 tRNA(Val), cytoplasmic + 7 tRNA(Ile), cytoplasmic + 14 tRNA(Leu), cytoplasmic + 4 tRNA(Trp), cytoplasmic + 8 tRNA(Met), cytoplasmic + 5 tRNA(Cys), cytoplasmic + 6 tRNA(His), cytoplasmic + 6 tRNA(Tyr), cytoplasmic + 11 tRNA(Ala), cytoplasmic + 9 tRNA(Asn), cytoplasmic + 8 tRNA(Gln), cytoplasmic + 11 tRNA(Gly), cytoplasmic + 15 tRNA(Lys), cytoplasmic + 8 tRNA(Phe), cytoplasmic + 10 tRNA(Pro), cytoplasmic + 11 tRNA(Ser), cytoplasmic + 5 tRNA(Thr), cytoplasmic + 12 tRNA(Asp), cytoplasmic + KLMA 60091 peptide + 7 s_1583 + 10 s_1591 in the cytoplasm. r_KLMA_60091_peptide_translation, no gene assigned.